Methionine and cysteine metabolism in Bacillus cereus E33L
Subsystem of AGORA2 Bacillus cereus E33L, a genome-scale metabolic model of Bacillus cereus E33L, version 2.01. It holds 38 reactions and 74 genes.

1. 2-Hydroxy-3-keto-5-methylthiopentenyl-1-phosphate isomerase (HKMPPI), EC 5.3.2.5
   2-Hydroxy-3-keto-5-methylthiopentenyl-1-phosphate -> 2,3-diketo-5-methylthio-1-phosphopentane  (cytosol)
   Genes: BF28_RS10825 or WP_000014189.1

2. Acireductone Synthase (Homo Sapiens) (DKMPPD3)
   2,3-diketo-5-methylthio-1-phosphopentane + H2O -> 1,2-Dihydroxy-5-(Methylthio)Pent-1-En-3-One + H+ + phosphate  (cytosol)
   Genes: BF28_RS10820 or WP_000027478.1

3. Acireductone Dixoygenase 1 (Homo Sapiens) (DKMPPD2)
   1,2-Dihydroxy-5-(Methylthio)Pent-1-En-3-One + O2 -> 2-keto-4-methylthiobutyrate + Formate + H+  (cytosol)
   Genes: BF28_RS10810

4. 2-keto-4-methylthiobutyrate transamination (UNK3), EC 2.6.1.5, 2.6.1.57
   2-keto-4-methylthiobutyrate + L-glutamate -> 2-Oxoglutarate + L-methionine  (cytosol)
   Genes: BF28_RS10830

5. Methionine Adenosyltransferase (METAT), EC 2.5.1.6
   ATP + H2O + L-methionine -> S-Adenosyl-L-methionine + phosphate + Diphosphate  (cytosol)
   Genes: BF28_RS07010

6. Methyltransferase (5MTHCYST), EC 2.1.1.-
   5 Methyltetrahydropteroyltri L glutamate + S-Adenosyl-L-homocysteine + H+ <-> S-Adenosyl-L-methionine + Tetrahydropteroyltri L glutamate  (cytosol)
   Genes: BF28_RS11005 or WP_001007638.1

7. S-Adenosyl-L-methionine DNA cytosine-5--methyltransferase (AMETDNAMT)
   S-Adenosyl-L-methionine + DNA cytosine -> S-Adenosyl-L-homocysteine + DNA 5-methylcytosine + H+  (cytosol)
   Genes: BF28_RS09080

8. Adenosylhomocysteinase (AHC), EC 3.3.1.1
   S-Adenosyl-L-homocysteine + H2O <-> Adenosine + L-homocysteine  (cytosol)
   Genes: BF28_RS16550 or BF28_RS09670 or WP_001064622.1 or WP_001007274.1 or WP_000709769.1 or WP_000798721.1 or BF28_RS29240 or BF28_RS22875 or WP_000816793.1 or BF28_RS16545 or WP_000844899.1 or WP_000806336.1

9. O-Acetyl-L-homoserine acetate-lyase (AHSERL3), EC 2.5.1.49
   O-Acetyl-L-homoserine + Reduced thioredoxin + thiosulfate(2-) <-> Acetate + H+ + L-homocysteine + Sulfite + Oxidized thioredoxin  (cytosol)
   Genes: BF28_RS09680 or BF28_RS03890

10. cysteine synthase (Thiosulfate) (CYSS3r), EC 2.5.1.47
   O-Acetyl-L-serine + Reduced thioredoxin + thiosulfate(2-) <-> Acetate + L-cysteine + H+ + Sulfite + Oxidized thioredoxin  (cytosol)
   Genes: BF28_RS21900 or BF28_RS03095 or WP_001103859.1

11. Cysteine Desulfhydrase (CYSDS), EC 4.4.1.1
   L-cysteine + H2O -> Hydrogen sulfide + Ammonium + Pyruvate  (cytosol)
   Genes: BF28_RS09095 or (BF28_RS06275 or WP_000122276.1 or WP_001201905.1 or BF28_RS09675 or WP_001175848.1)

12. O-acetylhomoserine (thiol)-lyase (AHSERL2), EC 2.5.1.49
   O-Acetyl-L-homoserine + Hydrogen sulfide -> Acetate + H+ + L-homocysteine  (cytosol)
   Genes: 288681.15.5398.peg

13. Cystathionine Beta-Synthase (CYSTS), EC 4.2.1.22
   L-homocysteine + L-serine -> L-cystathionine + H2O  (cytosol)
   Genes: 288681.15.1736_5.peg or 288681.15.4365_8.peg or 288681.15.64_5.peg

14. Cystathionine G-Lyase (CYSTGL), EC 4.4.1.1
   L-cystathionine + H2O -> 2-Oxobutanoate + L-cysteine + Ammonium  (cytosol)
   Genes: BF28_RS09095

15. O-Acetyl-L-homoserine succinate-lyase (adding cysteine) (METB1), EC 2.5.1.48
   O-Acetyl-L-homoserine + L-cysteine -> Acetate + L-cystathionine + H+  (cytosol)
   Genes: 288681.15.4243.peg

16. cystathionine b-lyase (CYSTL), EC 4.4.1.8
   L-cystathionine + H2O -> L-homocysteine + Ammonium + Pyruvate  (cytosol)
   Genes: 288681.15.4910_18.peg

17. Methionine Synthase (METS), EC 2.1.1.13
   5-Methyltetrahydrofolate + L-homocysteine -> H+ + L-methionine + 5,6,7,8-Tetrahydrofolate  (cytosol)
   Genes: 288681.15.4241.peg

18. methionine g lyase (METGL), EC 4.4.1.11
   H2O + L-methionine -> 2-Oxobutanoate + Methanethiol + Ammonium  (cytosol)
   Genes: WP_001046591.1

19. L-methionine methanethiol-lyase (METML)
   L-methionine <-> 2-Aminobut-2-enoate + Methanethiol  (cytosol)
   Genes: WP_001046591.1

20. L-methionine-S-oxide reductase, reversible (METSOXR1r), EC 1.8.4.13, 1.8.4.14
   L-Methionine Sulfoxide + Reduced thioredoxin <-> H2O + L-methionine + Oxidized thioredoxin  (cytosol)
   Genes: BF28_RS03750 or BF28_RS21850

21. 5 methyltetrahydropteroyltriglutamate homocysteine S methyltransferase (MTHPTGHM), EC 2.1.1.14
   5 Methyltetrahydropteroyltri L glutamate + L-homocysteine -> L-methionine + Tetrahydropteroyltri L glutamate  (cytosol)
   Genes: 288681.15.3980_18.peg

22. 3-sulfolactate bisulfite-lyase (SLBSL)
   3-Sulfolactate <-> H+ + Pyruvate + Sulfite  (cytosol)
   Genes: BF28_RS26850 or BF28_RS15425 or WP_000581478.1 or WP_011198567.1 or BF28_RS04875

23. 3-Mercaptopyruvate:Cyanide Sulfurtransferase (HMR_6515), EC 2.8.1.2
   3-mercaptopyruvate + Sulfite -> Pyruvate + thiosulfate(2-)  (cytosol)
   Genes: WP_000815862.1 or BF28_RS10415

24. O-succinylhomoserine lyase reversible (SHSL1r), EC 4.2.99.9
   L-cysteine + O-Succinyl-L-homoserine <-> L-cystathionine + H+ + Succinate  (cytosol)
   Genes: BF28_RS09680 or WP_000103890.1

25. cysteine synthase (CYSS), EC 2.5.1.47
   O-Acetyl-L-serine + Hydrogen sulfide -> Acetate + L-cysteine + H+  (cytosol)
   Genes: 288681.15.1736_5.peg or 288681.15.4365_8.peg or 288681.15.64_5.peg

26. O-succinylhomoserine lyase (H2S), irreversible (SHSL2), EC 4.2.99.9
   Hydrogen sulfide + O-Succinyl-L-homoserine -> H+ + L-homocysteine + Succinate  (cytosol)
   Genes: BF28_RS03890

27. S-adenosylhomocysteine nucleosidase reversible (AHCYSNS_r), EC 3.2.2.9
   S-Adenosyl-L-homocysteine + H2O <-> Adenine + S-Ribosyl-L-homocysteine  (cytosol)
   Genes: (BF28_RS18510 or BF28_RS17005 or BF28_RS09085 or BF28_RS17010) and (BF28_RS17010 or WP_000218308.1 or BF28_RS18510 or BF28_RS09085 or BF28_RS17005)

28. S-ribosylhomocysteine cleavage enzyme (RHCCE), EC 4.4.1.21
   S-Ribosyl-L-homocysteine -> 4,5-dihydroxy-2,3-pentanedione + L-homocysteine  (cytosol)
   Genes: BF28_RS06865 or WP_001141369.1

29. S-adenosyl-L-methionine:(S)-corytuberine N-methyltransferase (AMETNMT)
   S-Adenosyl-L-methionine + (S)-Corytuberine <-> S-Adenosyl-L-homocysteine + Magnoflorine  (cytosol)
   Genes: WP_000428861.1 or BF28_RS24775

30. S-adenosyl-L-methionine:S-adenosyl-L-methionine 3-amino-3-carboxypropyltransferase (AMTH3A3CPT)
   3 S-Adenosyl-L-methionine <-> 3 5-Methylthioadenosine + 4 H+ + Nicotianamine  (cytosol)
   Genes: WP_001103859.1 or BF28_RS03095 or BF28_RS21900

31. homoserine O-trans-acetylase (HSERTA), EC 2.3.1.31
   Acetyl-CoA + L-homoserine <-> O-Acetyl-L-homoserine + CoA  (cytosol)
   Genes: 288681.15.4747.peg

32. homoserine O-succinyltransferase (HSST), EC 2.3.1.46
   L-homoserine + Succinyl-CoA -> CoA + O-Succinyl-L-homoserine  (cytosol)
   Genes: 288681.15.5397.peg

33. O-succinylhomoserine lyase (elimination) (SHSL4)
   H2O + O-Succinyl-L-homoserine -> 2-Oxobutanoate + H+ + Ammonium + Succinate  (cytosol)
   Genes: WP_000103890.1 or BF28_RS09680

34. 3-Mercaptolactate:NAD+ Oxidoreductase (MCLOR), EC 1.1.1.27
   3-Mercaptolactate + NAD+ <-> H+ + 3-mercaptopyruvate + NADH  (cytosol)
   Genes: WP_000820657.1 or BF28_RS05840 or BF28_RS21445 or BF28_RS06465 or WP_000715339.1 or WP_000715326.1

35. 3-Mercaptopyruvate Sulfurtransferase (MCPST), EC 2.8.1.2
   hydrogen cyanide + 3-mercaptopyruvate -> H+ + Pyruvate + thiocyanate  (cytosol)
   Genes: BF28_RS10415 or WP_000815862.1

36. RE3009C
   Phosphoadenosine phosphosulfate + Reduced thioredoxin -> 2 H+ + adenosine 3,5-bismonophosphate(4-) + Sulfite + Oxidized thioredoxin  (cytosol)
   Genes: BF28_RS23700 and BF28_RS23700

37. Serine acetyltransferase (EC 2.3.1.30) (SERATi)
   Acetyl-CoA + L-serine -> O-Acetyl-L-serine + CoA  (cytosol)
   Genes: 288681.15.3956_3.peg or 288681.15.85_1.peg

38. L-Serine Ammonia-Lyase Ec:4.3.1.17 (r0060)
   L-serine -> Ammonium + Pyruvate  (cytosol)
   Genes: BF28_RS10300 and BF28_RS10305

Genes: BF28_RS11005, WP_001007638.1, BF28_RS16550, BF28_RS09670, WP_001064622.1, WP_001007274.1, WP_000709769.1, WP_000798721.1, BF28_RS29240, BF28_RS22875, WP_000816793.1, BF28_RS16545, WP_000844899.1, WP_000806336.1, BF28_RS18510, BF28_RS17005, BF28_RS09085, BF28_RS17010, WP_000218308.1, 288681.15.5398.peg, BF28_RS09680, BF28_RS03890, BF28_RS09080, WP_000428861.1, BF28_RS24775, WP_001103859.1, BF28_RS03095, BF28_RS21900, BF28_RS09095, BF28_RS06275, WP_000122276.1, WP_001201905.1, BF28_RS09675, WP_001175848.1, 288681.15.1736_5.peg, 288681.15.4365_8.peg, 288681.15.64_5.peg, 288681.15.4910_18.peg, BF28_RS10810, BF28_RS10820, WP_000027478.1, BF28_RS10825, WP_000014189.1, WP_000815862.1, BF28_RS10415, 288681.15.4747.peg, 288681.15.5397.peg, WP_000820657.1, BF28_RS05840, BF28_RS21445, BF28_RS06465, WP_000715339.1, WP_000715326.1, BF28_RS07010, 288681.15.4243.peg, WP_001046591.1, 288681.15.4241.peg, BF28_RS03750, BF28_RS21850, 288681.15.3980_18.peg, BF28_RS23700, BF28_RS06865, WP_001141369.1, 288681.15.3956_3.peg, 288681.15.85_1.peg, WP_000103890.1, BF28_RS26850, BF28_RS15425, WP_000581478.1, WP_011198567.1, BF28_RS04875, BF28_RS10830, BF28_RS10300, BF28_RS10305